Thiamine metabolism in Escherichia coli 95 0941
Subsystem of AGORA2 Escherichia coli 95 0941, a genome-scale metabolic model of Escherichia coli 95 0941, version 2.01. It holds 15 reactions and 23 genes.

1. 4-amino-5-hydroxymethyl-2-methylpyrimidine synthetase
   5-amino-1-(5-phospho-D-ribosyl)imidazole + H2O → 4-Amino-5-hydroxymethyl-2-methylpyrimidine + glycolaldehyde + 0.5 O2 + phosphate  (cytosol)
   Genes: EC950941_RS0104020
   MetaNetX MNXR80464

2. hydroxymethylpyrimidine kinase (ATP), EC 2.7.1.49
   4-Amino-5-hydroxymethyl-2-methylpyrimidine + ATP → 4-Amino-2-methyl-5-phosphomethylpyrimidine + ADP + H+  (cytosol)
   Genes: EC950941_RS0117035
   MetaNetX MNXR2985

3. phosphomethylpyrimidine kinase, EC 2.7.4.7
   4-Amino-2-methyl-5-phosphomethylpyrimidine + ATP → 2-Methyl-4-amino-5-hydroxymethylpyrimidine diphosphate + ADP  (cytosol)
   Genes: 869674.3.3391_18.peg
   MetaNetX MNXR69768

4. thiamine-phosphate diphosphorylase, EC 2.5.1.3
   2-Methyl-4-amino-5-hydroxymethylpyrimidine diphosphate + 4-Methyl-5-(2-phosphoethyl)-thiazole + H+ → Diphosphate + Thiamin monophosphate  (cytosol)
   Genes: EC950941_RS0104015
   MetaNetX MNXR55960

5. Thiamin Phosphatase, EC 3.1.3.1, 3.1.3.100, 3.1.3.2
   H2O + Thiamin monophosphate → phosphate + Thiamin  (cytosol)
   Genes: WP_001299673.1
   KEGG R02135; MetaNetX MNXR104823

6. thiamine kinase, EC 2.7.1.89
   ATP + Thiamin → ADP + H+ + Thiamin monophosphate  (cytosol)
   Genes: WP_001116551.1 or EC950941_RS0112060

7. thiamine-phosphate kinase, EC 2.7.4.16
   ATP + Thiamin monophosphate → ADP + Thiamine diphosphate  (cytosol)
   Genes: WP_000742089.1 or EC950941_RS0108470

8. Thiamine-phosphate diphosphorylase
   2-Methyl-4-amino-5-hydroxymethylpyrimidine diphosphate + 4-Methyl-5-[2-(phosphonooxy)ethyl]-1,3-thiazole-2-carboxylate + 2 H+ ⇌ CO2 + Diphosphate + Thiamin monophosphate  (cytosol)
   Genes: 869674.3.764_5.peg

9. thiaminase, EC 3.5.99.2
   H2O + Thiamin → 4-Amino-5-hydroxymethyl-2-methylpyrimidine + 4-Methyl-5-(2-hydroxyethyl)-thiazole + H+  (cytosol)
   Genes: WP_001237072.1 or WP_000766900.1 or EC950941_RS0109700
   MetaNetX MNXR5106

10. hydroxyethylthiazole kinase, EC 2.7.1.50
   4-Methyl-5-(2-hydroxyethyl)-thiazole + ATP → 4-Methyl-5-(2-phosphoethyl)-thiazole + ADP + H+  (cytosol)
   Genes: WP_001195590.1 or EC950941_RS0117040
   MetaNetX MNXR2946

11. 4-amino-2-methyl-5-phosphomethylpyrimidine synthetase
   5-amino-1-(5-phospho-D-ribosyl)imidazole + H2O + NAD+ → 4-Amino-2-methyl-5-phosphomethylpyrimidine + 2 Formate + 3 H+ + NADH  (cytosol)
   MetaNetX MNXR68362

12. 4-amino-2-methyl-5-phosphomethylpyrimidine synthetase
   5-amino-1-(5-phospho-D-ribosyl)imidazole + S-Adenosyl-L-methionine → 4-Amino-2-methyl-5-phosphomethylpyrimidine + carbon monoxide + 5-Deoxyadenosine + Formate + 2 H+ + L-methionine  (cytosol)
   Genes: 869674.3.765_16.peg

13. tRNA uracil 4-sulfurtransferase
   Adenylyl-[ThiS protein] + S-sulfanylcysteine-[IscS protein] + NADPH ⇌ AMP + HS-[IscS protein] + NADP+ + Thiocarboxy-[ThiS protein]  (cytosol)
   Genes: 869674.3.1661_21.peg

14. Thiazole synthase
   1-deoxy-D-xylulose 5-phosphate + Iminoglycine + Thiocarboxy-[ThiS protein] ⇌ 2-[(2R,5Z)-2-Carboxy-4-methylthiazol-5(2H)-ylidene]ethyl phosphate + 2 H2O + H+ + [ThiS protein]  (cytosol)
   Genes: 869674.3.761.peg

15. thiazole phosphate synthesis
   ATP + L-cysteine + 1-deoxy-D-xylulose 5-phosphate + L-tyrosine → 4-Hydroxy-benzyl alcohol + 4-Methyl-5-(2-phosphoethyl)-thiazole + L-alanine + AMP + CO2 + H2O + H+ + Diphosphate  (cytosol)
   Genes: unknown gene and EC950941_RS0104010 and unknown gene and WP_000144565.1 and EC950941_RS0104000 and (WP_001166230.1 or EC950941_RS0104005)
   MetaNetX MNXR69971

Genes: EC950941_RS0104020, 869674.3.765_16.peg, 869674.3.761.peg, WP_001195590.1, EC950941_RS0117040, EC950941_RS0117035, 869674.3.3391_18.peg, 869674.3.1661_21.peg, WP_001299673.1, EC950941_RS0104010, WP_000144565.1, EC950941_RS0104000, WP_001166230.1, EC950941_RS0104005, WP_001116551.1, EC950941_RS0112060, WP_001237072.1, WP_000766900.1, EC950941_RS0109700, WP_000742089.1, EC950941_RS0108470, EC950941_RS0104015, 869674.3.764_5.peg